One subsystem of 478749.18 (emmamglass/ProbioticsAndWomensHealth), a genome-scale metabolic model of Marvinbryantia formatexigens DSM 14469: 4 reactions and 27 genes.
The model file names no subsystems; reactions are grouped by the subsystem or pathway that their identifiers have in BiGG, VMH, KEGG or MetaCyc, so a group may be only a fragment of its pathway.
Identifiers like bpro:PMF13cell1_01365 are KEGG genes, often of other species, which seem to stand in for this genome's matching genes.

- H2O + (R)-Prunasin <=> Mandelonitrile + ALPHA-D-GLUCOSE in the cytosol. (R)-Prunasin beta-D-glucohydrolase (EC 3.2.1.118), encoded by bpro:PMF13cell1_01365 or rgn:RGna_17045 or bpro:PMF13cell1_03911 or drc:G0Q07_01970 or gsn:YC6258_00326 or cle:Clole_1639 or bdn:BBDE_0487 or noa:BKM31_32915 or bcat:BBCT_1627 or aaxa:NCTC10138_00591 or fpa:FPR_09740 or aaxa:NCTC10138_00589 or now:GBF35_11770 or rob:CK5_07370 or fpa:FPR_25480 or rto:RTO_24470 or rgn:RGna_12095 or pmq:PM3016_2130 or fpra:CG447_02085 or rgn:RGna_17030 or ibu:IB211_00778c or bpro:PMF13cell1_03910 or rum:CK1_37580 or bhan:CGC63_14995 or ega:AL523_12050 or pxl:BS614_28760.
- (R)-Prunasin + ALPHA-D-GLUCOSE <=> (R)-Amygdalin + H2O in the cytosol. amygdalin beta-glucosidase (EC 3.2.1.117), encoded by bpro:PMF13cell1_01365 or rgn:RGna_17045 or bpro:PMF13cell1_03911 or drc:G0Q07_01970 or gsn:YC6258_00326 or cle:Clole_1639 or bdn:BBDE_0487 or noa:BKM31_32915 or bcat:BBCT_1627 or aaxa:NCTC10138_00591 or fpa:FPR_09740 or aaxa:NCTC10138_00589 or now:GBF35_11770 or rob:CK5_07370 or fpa:FPR_25480 or rto:RTO_24470 or rgn:RGna_12095 or pmq:PM3016_2130 or fpra:CG447_02085 or rgn:RGna_17030 or ibu:IB211_00778c or bpro:PMF13cell1_03910 or rum:CK1_37580 or bhan:CGC63_14995 or ega:AL523_12050 or pxl:BS614_28760.
- alpha-Aminopropiononitrile + 2 H2O + H+ <=> D-Alanine + NH3 in the cytosol. alpha-Aminopropiononitrile aminohydrolase (EC 3.5.5.1), encoded by lrs:PX52LOC_04805.
- 4-Amino-4-cyanobutanoic acid + 2 H2O <=> NH3 + D-Glutamate in the cytosol. gamma-Amino-gamma-cyanobutanoate aminohydrolase (EC 3.5.5.1), encoded by lrs:PX52LOC_04805.

Genes: bpro:PMF13cell1_01365, rgn:RGna_17045, bpro:PMF13cell1_03911, drc:G0Q07_01970, gsn:YC6258_00326, cle:Clole_1639, bdn:BBDE_0487, noa:BKM31_32915, bcat:BBCT_1627, aaxa:NCTC10138_00591, fpa:FPR_09740, aaxa:NCTC10138_00589, now:GBF35_11770, rob:CK5_07370, fpa:FPR_25480, rto:RTO_24470, rgn:RGna_12095, pmq:PM3016_2130, fpra:CG447_02085, rgn:RGna_17030, ibu:IB211_00778c, bpro:PMF13cell1_03910, rum:CK1_37580, bhan:CGC63_14995, ega:AL523_12050, pxl:BS614_28760, lrs:PX52LOC_04805

Subsystem: Cyanoamino acid metabolism